# O-Antigen repeat unit biosynthesis - Yersinia pseudotuberculosis IP 32953 (serotype I)
KEGG pathway yps00542
Organism: Yersinia pseudotuberculosis IP 32953 (serotype I) (Prokaryotes > Bacteria > Enterobacteria > Yersinia)
Derived from the reference map by orthology, which does not show that the pathway is active here.
Class: Metabolism > Glycan biosynthesis and metabolism

## Genes
rfe (YPTB0168): putative undecaprenyl-phosphate alpha-GlcNAc transferase [K02851; EC 2.7.8.33, 2.7.8.35]
